Path2Models BMID000000142198: Vitamin B6 metabolism
Organism: Campylobacter jejuni subsp. jejuni serotype HS21 (strain M1 / 99/308)
4 reactions and 4 genes.
The model assigns no subsystems; reactions are grouped by the KEGG pathway of their KEGG reaction, so a group may be only a fragment of its pathway. Arrows are two-way because the pipeline did not curate directions.

1. NAD-dependent threonine 4-phosphate dehydrogenase, EC 1.1.1.262
   2 H(+) + NADH(2-) + (2S)-2-amino-3-oxo-4-(phosphonatooxy)butanoate <-> 4-(phosphonooxy)-L-threonine + NAD(+)  (intracellular)
   Genes: CJM1_1221
   KEGG R05681

2. O-Phospho-4-hydroxy-L-threonine phospho-lyase (adding water), EC 4.2.3.1
   H2O + 4-(phosphonooxy)-L-threonine <-> 4-hydroxy-L-threonine + phosphate  (intracellular)
   Genes: CJM1_0789
   KEGG R05086

3. O-Phospho-4-hydroxy-L-threonine:2-oxoglutarate aminotransferase, EC 2.6.1.52
   2-oxoglutarate + 4-(phosphonooxy)-L-threonine <-> (R)-3-hydroxy-2-oxo-4-(phosphonatoooxy)butanoate + L-glutamate  (intracellular)
   Genes: CJM1_0306
   KEGG R05085

4. pyridoxine 5'-phosphate synthase, EC 2.6.99.2
   H(+) + 2 H2O + pyridoxine 5'-phosphate(2-) + phosphate <-> 3-ammonio-2-oxopropyl phosphate(1-) + 1-deoxy-D-xylulose 5-phosphate(2-)  (intracellular)
   Genes: CJM1_1220
   KEGG R05838